Nitrogen metabolism in Bradyrhizobium japonicum
Subsystem of Bradyrhizobium japonicum_GCF_001887695.1 (jmcamza/biotech-strains-gems), a genome-scale metabolic model of Bradyrhizobium japonicum. It holds 16 reactions and 24 genes.
The model file names no subsystems; reactions are grouped by the subsystem or pathway that their identifiers have in BiGG, VMH, KEGG or MetaCyc, so a group may be only a fragment of its pathway.

1. Agmatine deaminase, EC 3.5.3.12
   Agmatine + H2O → H+ + Ammonium + N-Carbamoylputrescine  (cytosol)

2. N-carbamoylputrescine amidohydrolase
   2 H+ + 2 H2O + N-Carbamoylputrescine → Bicarbonate + Ammonium + Putrescine  (cytosol)
   Genes: WP_071917586.1

3. Cyanate aminohydrolase, EC 4.2.1.104
   Cyanate + 3 H+ + Bicarbonate → 2 CO2 + Ammonium  (cytosol)
   Genes: cynS [WP_014494123_1]

4. Allantoinase, EC 3.5.2.5
   Allantoin + H2O → Allantoate + H+  (cytosol)
   Genes: WP_071909633.1 or WP_071911732.1 or WP_071917585.1

5. GLYCL 2, EC 2.1.2.10
   CO2 + 5,10-Methylenetetrahydrofolate + Nicotinamide adenine dinucleotide - reduced + Ammonium → Glycine + Nicotinamide adenine dinucleotide + 5,6,7,8-Tetrahydrofolate  (cytosol)
   Genes: WP_071912350.1 or WP_071916545.1

6. Carboxylic acid dissociation
   CO2 + H2O ⇌ Carbonic acid  (cytosol)
   Genes: WP_071908674.1 or WP_071913460.1

7. Nitrous oxide reductase (nadh), EC 1.7.99.6
   H+ + Nitrous oxide + Nicotinamide adenine dinucleotide - reduced → H2O + Nicotinamide adenine dinucleotide + Nitrogen  (cytosol)

8. Nitrogenase
   16 ATP + 16 H2O + 4 Ferredoxin (reduced form 4:2) + Nitrogen → 16 ADP + 6 H+ + H2 + 2 Ammonium + 16 Phosphate + 4 Ferredoxin (oxidized form 4:2)  (cytosol)
   Genes: nifD [WP_011084552_1] and nifK [WP_011084553_1] and WP_011084554.1 and nifX [WP_011084556_1] and fdxB [WP_011084559_1] and nifH [WP_011084578_1] and WP_041960893.1

9. Nitrate reductase (Ubiquinol-8)
   Ubiquinol-8 [cytosol] + Nitrate [periplasm] → Ubiquinone-8 [cytosol] + H2O [periplasm] + Nitrite [periplasm]
   Genes: WP_028151035.1 and WP_071909807.1 and WP_071909808.1

10. Nitrate reductase (Menaquinol-8) (periplasm), EC 1.7.99.4
   Menaquinol 8 [cytosol] + Nitrate [periplasm] → Menaquinone 8 [cytosol] + H2O [periplasm] + Nitrite [periplasm]
   Genes: WP_028151035.1 and WP_071909807.1 and WP_071909808.1

11. Nitric oxide dioxygenase, EC 1.14.12.17
   Nicotinamide adenine dinucleotide - reduced + 2 Nitric oxide + 2 O2 → H+ + Nicotinamide adenine dinucleotide + 2 Nitrate  (cytosol)
   Genes: WP_071915158.1

12. Ferredoxin-nitrate reductase, EC 1.7.7.2
   2 H+ + Nitrate + 2 Reduced ferredoxin → H2O + Nitrite + 2 Oxidized ferredoxin  (cytosol)
   Genes: WP_071915933.1

13. Ferredoxin-Nitrite Reductase, EC 1.7.7.1
   8 H+ + Nitrite + 6 Reduced ferredoxin → 2 H2O + Ammonium + 6 Oxidized ferredoxin  (cytosol)
   Genes: WP_071913801.1

14. Nitric oxide dioxygenase, EC 1.14.12.17
   Nicotinamide adenine dinucleotide phosphate - reduced + 2 Nitric oxide + 2 O2 → H+ + Nicotinamide adenine dinucleotide phosphate + 2 Nitrate  (cytosol)
   Genes: WP_071915158.1

15. Nitric Oxide reductase (cytochrome b) periplasmic
   Menaquinol 8 [cytosol] + 2 Nitric oxide [periplasm] → Menaquinone 8 [cytosol] + H2O [periplasm] + Nitrous oxide [periplasm]
   Genes: WP_028152538.1

16. Ureidoglycolate hydrolase, EC 3.5.3.19
   2 H+ + H2O + (-)-Ureidoglycolate → CO2 + Glyoxylate + 2 Ammonium  (cytosol)
   Genes: WP_071917560.1

Genes: WP_071909633.1, WP_071911732.1, WP_071917585.1, WP_071917586.1, cynS, WP_071912350.1, WP_071916545.1, WP_071908674.1, WP_071913460.1, WP_071915933.1, nifD, nifK, WP_011084554.1, nifX, fdxB, nifH, WP_041960893.1, WP_028151035.1, WP_071909807.1, WP_071909808.1, WP_071915158.1, WP_071913801.1, WP_028152538.1, WP_071917560.1